A KEGG organism pathway
Organism: Streptomyces armeniacus (Prokaryotes > Bacteria > Actinomycetota > Streptomyces)
The steps and any description are KEGG's general ones. This genome's genes are matched to them by orthology.

Reaction sequence 1:
Step 1: Pyruvate => (S)-2-Acetolactate. (S)-2-Acetolactate + CO2 <=> 2 Pyruvate (R00226, EC 2.2.1.6). Catalysed by acetolactate synthase I/II/III large subunit: DVA86_18635; acetolactate synthase I/III small subunit: DVA86_18640.
Step 2: (S)-2-Acetolactate <=> 3-Hydroxy-3-methyl-2-oxobutanoic acid (R05071, EC 1.1.1.86). Catalysed by ketol-acid reductoisomerase: DVA86_18645.
Step 3: 3-Hydroxy-3-methyl-2-oxobutanoic acid => (R)-2,3-Dihydroxy-3-methylbutanoate. (R)-2,3-Dihydroxy-3-methylbutanoate + NADP+ <=> 3-Hydroxy-3-methyl-2-oxobutanoic acid + NADPH + H+ (R04440, EC 1.1.1.86). Catalysed by ketol-acid reductoisomerase: DVA86_18645.
* Alternative to steps 2-3: (S)-2-Acetolactate => (R)-2,3-Dihydroxy-3-methylbutanoate. (R)-2,3-Dihydroxy-3-methylbutanoate + NADP+ <=> (S)-2-Acetolactate + NADPH + H+ (R04439, EC 1.1.1.86). Catalysed by ketol-acid reductoisomerase: DVA86_18645.
Step 4: (R)-2,3-Dihydroxy-3-methylbutanoate => 3-Methyl-2-oxobutanoic acid. (R)-2,3-Dihydroxy-3-methylbutanoate <=> 3-Methyl-2-oxobutanoic acid + H2O (R04441, EC 4.2.1.9). Catalysed by dihydroxy-acid dehydratase: DVA86_23160, DVA86_32955.
Step 5: 3-Methyl-2-oxobutanoic acid <=> L-Valine. L-Valine + 2-Oxoglutarate <=> 3-Methyl-2-oxobutanoic acid + L-Glutamate (R01214, EC 2.6.1.42). Catalysed by branched-chain amino acid aminotransferase: DVA86_06480, DVA86_29280.
Step 6: New starting compound: 2-Oxobutanoate => (S)-2-Aceto-2-hydroxybutanoate. Pyruvate + 2-Oxobutanoate <=> (S)-2-Aceto-2-hydroxybutanoate + CO2 (R08648, EC 2.2.1.6). Catalysed by acetolactate synthase I/II/III large subunit: DVA86_18635; acetolactate synthase I/III small subunit: DVA86_18640.
Step 7: (S)-2-Aceto-2-hydroxybutanoate <=> (R)-3-Hydroxy-3-methyl-2-oxopentanoate (R05069, EC 1.1.1.86). Catalysed by ketol-acid reductoisomerase: DVA86_18645.
Step 8: (R)-3-Hydroxy-3-methyl-2-oxopentanoate => (R)-2,3-Dihydroxy-3-methylpentanoate. (R)-2,3-Dihydroxy-3-methylpentanoate + NADP+ <=> (R)-3-Hydroxy-3-methyl-2-oxopentanoate + NADPH + H+ (R05068, EC 1.1.1.86). Catalysed by ketol-acid reductoisomerase: DVA86_18645.
Step 9: (R)-2,3-Dihydroxy-3-methylpentanoate => (S)-3-Methyl-2-oxopentanoic acid. (R)-2,3-Dihydroxy-3-methylpentanoate <=> (S)-3-Methyl-2-oxopentanoic acid + H2O (R05070, EC 4.2.1.9). Catalysed by dihydroxy-acid dehydratase: DVA86_23160, DVA86_32955.
Step 10: (S)-3-Methyl-2-oxopentanoic acid <=> L-Isoleucine. L-Isoleucine + 2-Oxoglutarate <=> (S)-3-Methyl-2-oxopentanoic acid + L-Glutamate (R02199, EC 2.6.1.42). Catalysed by branched-chain amino acid aminotransferase: DVA86_06480, DVA86_29280.

Reaction sequence 2:
Step 1: Oxaloacetate + Acetyl-CoA => Citrate. Citrate + CoA <=> Acetyl-CoA + H2O + Oxaloacetate (R00351, EC 2.3.3.1). Catalysed by citrate synthase: DVA86_03605, DVA86_05990, DVA86_12130.
Step 2: Citrate => Isocitrate. Citrate <=> cis-Aconitate + H2O (R01325, EC 4.2.1.3). Catalysed by aconitate hydratase A / 2-methylisocitrate dehydratase: acnA (DVA86_09810). Then: Isocitrate <=> cis-Aconitate + H2O (R01900, EC 4.2.1.3). Catalysed by aconitate hydratase A / 2-methylisocitrate dehydratase: acnA. Alternatively: Citrate <=> Isocitrate (R01324, EC 4.2.1.3). Catalysed by aconitate hydratase A / 2-methylisocitrate dehydratase: acnA.
Step 3: Isocitrate => 2-Oxoglutarate. Isocitrate + NADP+ <=> Oxalosuccinate + NADPH + H+ (R01899, EC 1.1.1.42). Catalysed by isocitrate dehydrogenase: DVA86_01315. Then: Oxalosuccinate <=> 2-Oxoglutarate + CO2 (R00268, EC 1.1.1.42). Catalysed by isocitrate dehydrogenase: DVA86_01315. Alternatively: Isocitrate + NADP+ <=> 2-Oxoglutarate + CO2 + NADPH + H+ (R00267, EC 1.1.1.42). Catalysed by isocitrate dehydrogenase: DVA86_01315.

Reaction sequence 3:
Step 1: L-Glutamate => N-Acetyl-L-glutamate. Acetyl-CoA + L-Glutamate <=> CoA + N-Acetyl-L-glutamate (R00259, EC 2.3.1.1). Catalysed by amino-acid N-acetyltransferase: DVA86_30310; glutamate N-acetyltransferase / amino-acid N-acetyltransferase: DVA86_05315; N-acetylglutamate synthase: DVA86_29970.
Step 2: N-Acetyl-L-glutamate => N-Acetyl-L-glutamate 5-phosphate. ATP + N-Acetyl-L-glutamate <=> ADP + N-Acetyl-L-glutamate 5-phosphate (R02649, EC 2.7.2.8). Catalysed by acetylglutamate kinase: argB (DVA86_05310).
Step 3: N-Acetyl-L-glutamate 5-phosphate => N-Acetyl-L-glutamate 5-semialdehyde. N-Acetyl-L-glutamate 5-semialdehyde + Orthophosphate + NADP+ <=> N-Acetyl-L-glutamate 5-phosphate + NADPH + H+ (R03443, EC 1.2.1.38). Catalysed by N-acetyl-gamma-glutamyl-phosphate reductase: DVA86_05320.
Step 4: N-Acetyl-L-glutamate 5-semialdehyde => N-Acetylornithine. N-Acetylornithine + 2-Oxoglutarate <=> N-Acetyl-L-glutamate 5-semialdehyde + L-Glutamate (R02283, EC 2.6.1.11). Catalysed by acetylornithine/N-succinyldiaminopimelate aminotransferase: DVA86_05305.
Step 5: N-Acetylornithine => L-Ornithine. N-Acetylornithine + L-Glutamate <=> L-Ornithine + N-Acetyl-L-glutamate (R02282, EC 2.3.1.35). Catalysed by glutamate N-acetyltransferase / amino-acid N-acetyltransferase: DVA86_05315.

Reaction sequence 4:
Step 1: 3-Methyl-2-oxobutanoic acid + Acetyl-CoA => alpha-Isopropylmalate. alpha-Isopropylmalate + CoA <=> Acetyl-CoA + 3-Methyl-2-oxobutanoic acid + H2O (R01213, EC 2.3.3.13). Catalysed by 2-isopropylmalate synthase: DVA86_29300, leuA (DVA86_34630).
Step 2: alpha-Isopropylmalate => (2R,3S)-3-Isopropylmalate. alpha-Isopropylmalate <=> 2-Isopropylmaleate + H2O (R03968, EC 4.2.1.33). Catalysed by 3-isopropylmalate/(R)-2-methylmalate dehydratase large subunit: leuC (DVA86_11510); 3-isopropylmalate/(R)-2-methylmalate dehydratase small subunit: leuD (DVA86_11515). Then: (2R,3S)-3-Isopropylmalate <=> 2-Isopropylmaleate + H2O (R04001, EC 4.2.1.33). Catalysed by 3-isopropylmalate/(R)-2-methylmalate dehydratase large subunit: leuC; 3-isopropylmalate/(R)-2-methylmalate dehydratase small subunit: leuD.
Step 3: (2R,3S)-3-Isopropylmalate => 4-Methyl-2-oxopentanoate. (2R,3S)-3-Isopropylmalate + NAD+ <=> (2S)-2-Isopropyl-3-oxosuccinate + NADH + H+ (R04426, EC 1.1.1.85). Catalysed by 3-isopropylmalate dehydrogenase: DVA86_29275. Then: 4-Methyl-2-oxopentanoate + CO2 <=> (2S)-2-Isopropyl-3-oxosuccinate (R01652). Non-enzymatic.

Reaction sequence 5:
Step 1: L-Aspartate => 4-Phospho-L-aspartate. ATP + L-Aspartate <=> ADP + 4-Phospho-L-aspartate (R00480, EC 2.7.2.4). Catalysed by aspartate kinase: DVA86_31255.
Step 2: 4-Phospho-L-aspartate => L-Aspartate 4-semialdehyde. L-Aspartate 4-semialdehyde + Orthophosphate + NADP+ <=> 4-Phospho-L-aspartate + NADPH + H+ (R02291, EC 1.2.1.11). Catalysed by aspartate-semialdehyde dehydrogenase: DVA86_31260, DVA86_34185.
Step 3: L-Aspartate 4-semialdehyde => L-2,4-Diaminobutanoate. L-Glutamate + L-Aspartate 4-semialdehyde <=> 2-Oxoglutarate + L-2,4-Diaminobutanoate (R06977, EC 2.6.1.76). Catalysed by diaminobutyrate-2-oxoglutarate transaminase: ectB (DVA86_30380).
Step 4: L-2,4-Diaminobutanoate => N(gamma)-Acetyldiaminobutyrate. L-2,4-Diaminobutanoate + Acetyl-CoA <=> N(gamma)-Acetyldiaminobutyrate + CoA (R06978, EC 2.3.1.178). Catalysed by L-2,4-diaminobutyric acid acetyltransferase: ectA (DVA86_30375).
Step 5: N(gamma)-Acetyldiaminobutyrate => Ectoine. N(gamma)-Acetyldiaminobutyrate <=> H2O + Ectoine (R06979, EC 4.2.1.108). Catalysed by L-ectoine synthase: DVA86_30385.

Reaction sequence 6 (genes listed for only part of it):
Step 1: Pyruvate => (R)-2-Methylmalate. Reaction R07399. No gene is listed for this step.
Step 2: (R)-2-Methylmalate => 2-Methylmaleate. (R)-2-Methylmalate <=> 2-Methylmaleate + H2O (R03896, EC 4.2.1.35). Catalysed by 3-isopropylmalate/(R)-2-methylmalate dehydratase large subunit: leuC; 3-isopropylmalate/(R)-2-methylmalate dehydratase small subunit: leuD.
Step 3: 2-Methylmaleate => D-erythro-3-Methylmalate. 2-Methylmaleate + H2O <=> D-erythro-3-Methylmalate (R03898, EC 4.2.1.35). Catalysed by 3-isopropylmalate/(R)-2-methylmalate dehydratase large subunit: leuC; 3-isopropylmalate/(R)-2-methylmalate dehydratase small subunit: leuD.
Step 4: D-erythro-3-Methylmalate => 2-Oxobutanoate. 2-Oxobutanoate + CO2 + NADH + H+ <=> D-erythro-3-Methylmalate + NAD+ (R00994, EC 1.1.1.85). Catalysed by 3-isopropylmalate dehydrogenase: DVA86_29275.

Further reactions:
* 2-Oxoglutarate <=> L-Glutamate. L-Alanine + 2-Oxoglutarate <=> Pyruvate + L-Glutamate (R00258, EC 2.6.1.2). Catalysed by alanine-synthesizing transaminase: DVA86_14820.
* Links 2-Oxoglutarate + L-Phenylalanine and L-Glutamate + Phenylpyruvate. L-Phenylalanine + 2-Oxoglutarate <=> Phenylpyruvate + L-Glutamate (R00694, EC 2.6.1.1). Catalysed by aspartate aminotransferase: DVA86_05155.
* Links 2-Oxoglutarate + L-Tyrosine and L-Glutamate + 3-(4-Hydroxyphenyl)pyruvate. L-Tyrosine + 2-Oxoglutarate <=> 3-(4-Hydroxyphenyl)pyruvate + L-Glutamate (R00734, EC 2.6.1.1). Catalysed by aspartate aminotransferase: DVA86_05155.
* 2-Oxoglutarate => Succinyl-CoA. 2 Reduced ferredoxin + Succinyl-CoA + CO2 + 2 H+ <=> 2 Oxidized ferredoxin + 2-Oxoglutarate + CoA (R01197, EC 1.2.7.11, 1.2.7.3). Catalysed by 2-oxoglutarate/2-oxoacid ferredoxin oxidoreductase subunit alpha: DVA86_31750; 2-oxoglutarate/2-oxoacid ferredoxin oxidoreductase subunit beta: DVA86_31755.
* 2-Oxoglutarate => Succinyl-CoA. 2-Oxoglutarate + CoA + NAD+ <=> Succinyl-CoA + CO2 + NADH + H+ (R08549, EC 1.2.1.105). Catalysed by dihydrolipoyl dehydrogenase: lpdA (DVA86_09200); multifunctional 2-oxoglutarate metabolism enzyme: DVA86_01245.
* 2-Oxoadipate => Glutaryl-CoA. 2-Oxoadipate + CoA + NAD+ <=> Glutaryl-CoA + CO2 + NADH + H+ (R01933, EC 1.2.1.-). Catalysed by dihydrolipoyl dehydrogenase: lpdA.
* Pyruvate => Acetyl-CoA. Pyruvate + CoA + NAD+ <=> Acetyl-CoA + CO2 + NADH + H+ (R00209, EC 1.2.1.104). Catalysed by pyruvate dehydrogenase E1 component: aceE (DVA86_09215), aceE (DVA86_18135); dihydrolipoyl dehydrogenase: lpdA; pyruvate dehydrogenase E2 component (dihydrolipoyllysine-residue acetyltransferase): sucB (DVA86_09205).
* Pyruvate => Acetyl-CoA. 2 Reduced ferredoxin + Acetyl-CoA + CO2 + 2 H+ <=> 2 Oxidized ferredoxin + Pyruvate + CoA (R01196, EC 1.2.7.11). Catalysed by 2-oxoglutarate/2-oxoacid ferredoxin oxidoreductase subunit alpha: DVA86_31750; 2-oxoglutarate/2-oxoacid ferredoxin oxidoreductase subunit beta: DVA86_31755.
* 3-Methyl-2-oxobutanoic acid => 2-Methylpropanoyl-CoA. 3-Methyl-2-oxobutanoic acid + CoA + NAD+ <=> 2-Methylpropanoyl-CoA + CO2 + NADH + H+ (R01210, EC 1.2.1.25). Catalysed by 2-oxoisovalerate dehydrogenase E1 component subunit alpha: pdhA (DVA86_02640), pdhA (DVA86_12965); 2-oxoisovalerate dehydrogenase E1 component subunit beta: DVA86_02645, DVA86_12960; dihydrolipoyl dehydrogenase: lpdA; 2-oxoisovalerate dehydrogenase E2 component (dihydrolipoyl transacylase): DVA86_02650.
* 2-Oxobutanoate <=> (S)-2-Aminobutanoate. (S)-2-Aminobutanoate + 2-Oxoglutarate <=> 2-Oxobutanoate + L-Glutamate (R10991, EC 2.6.1.42). Catalysed by branched-chain amino acid aminotransferase: DVA86_06480, DVA86_29280.
* (S)-3-Methyl-2-oxopentanoic acid => (S)-2-Methylbutanoyl-CoA. (S)-3-Methyl-2-oxopentanoic acid + CoA + NAD+ <=> (S)-2-Methylbutanoyl-CoA + CO2 + NADH + H+ (R03171, EC 1.2.1.25). Catalysed by 2-oxoisovalerate dehydrogenase E1 component subunit alpha: pdhA; 2-oxoisovalerate dehydrogenase E1 component subunit beta: DVA86_02645, DVA86_12960; dihydrolipoyl dehydrogenase: lpdA; 2-oxoisovalerate dehydrogenase E2 component (dihydrolipoyl transacylase): DVA86_02650.
* Oxaloacetate <=> L-Aspartate. L-Aspartate + 2-Oxoglutarate <=> Oxaloacetate + L-Glutamate (R00355, EC 2.6.1.1). Catalysed by aspartate aminotransferase: DVA86_05155.
* alpha-Isopropylmalate => (2R,3S)-3-Isopropylmalate. (2R,3S)-3-Isopropylmalate <=> alpha-Isopropylmalate (R10170, EC 4.2.1.33). Catalysed by 3-isopropylmalate/(R)-2-methylmalate dehydratase large subunit: leuC; 3-isopropylmalate/(R)-2-methylmalate dehydratase small subunit: leuD.
* (2R,3S)-3-Isopropylmalate => 4-Methyl-2-oxopentanoate. (2R,3S)-3-Isopropylmalate + NAD+ <=> 4-Methyl-2-oxopentanoate + CO2 + NADH + H+ (R10052, EC 1.1.1.85). Catalysed by 3-isopropylmalate dehydrogenase: DVA86_29275.
* 4-Methyl-2-oxopentanoate <=> L-Leucine. L-Leucine + 2-Oxoglutarate <=> 4-Methyl-2-oxopentanoate + L-Glutamate (R01090, EC 2.6.1.42). Catalysed by branched-chain amino acid aminotransferase: DVA86_06480, DVA86_29280.
* 4-Methyl-2-oxopentanoate => 3-Methylbutanoyl-CoA. 4-Methyl-2-oxopentanoate + CoA + NAD+ <=> 3-Methylbutanoyl-CoA + CO2 + NADH + H+ (R01651, EC 1.2.1.25). Catalysed by 2-oxoisovalerate dehydrogenase E1 component subunit alpha: pdhA; 2-oxoisovalerate dehydrogenase E1 component subunit beta: DVA86_02645, DVA86_12960; dihydrolipoyl dehydrogenase: lpdA; 2-oxoisovalerate dehydrogenase E2 component (dihydrolipoyl transacylase): DVA86_02650.
* 2-(2'-Methylthio)ethylmalic acid <=> 3-(2'-Methylthio)ethylmalic acid (R08620, EC 4.2.1.170). Catalysed by 3-isopropylmalate/(R)-2-methylmalate dehydratase large subunit: leuC.
* Links 2-Oxo-5-methylthiopentanoic acid and Homomethionine. 2-Oxo-5-methylthiopentanoic acid + L-Amino acid <=> Homomethionine + 2-Oxo acid (R08622, EC 2.6.1.-). Catalysed by branched-chain amino acid aminotransferase: DVA86_06480, DVA86_29280.
* 2-(3'-Methylthio)propylmalic acid <=> 3-(3'-Methylthio)propylmalic acid (R08624, EC 4.2.1.170). Catalysed by 3-isopropylmalate/(R)-2-methylmalate dehydratase large subunit: leuC.
* Links 2-Oxo-6-methylthiohexanoic acid and Dihomomethionine. 2-Oxo-6-methylthiohexanoic acid + L-Amino acid <=> Dihomomethionine + 2-Oxo acid (R08626, EC 2.6.1.-). Catalysed by branched-chain amino acid aminotransferase: DVA86_06480, DVA86_29280.
* 2-(4'-Methylthio)butylmalic acid <=> 3-(4'-Methylthio)butylmalic acid (R08628, EC 4.2.1.170). Catalysed by 3-isopropylmalate/(R)-2-methylmalate dehydratase large subunit: leuC.
* 2-(5'-Methylthio)pentylmalic acid <=> 3-(5'-Methylthio)pentylmalic acid (R08634, EC 4.2.1.170). Catalysed by 3-isopropylmalate/(R)-2-methylmalate dehydratase large subunit: leuC.
* 2-(6'-Methylthio)hexylmalic acid <=> 3-(6'-Methylthio)hexylmalic acid (R08641, EC 4.2.1.170). Catalysed by 3-isopropylmalate/(R)-2-methylmalate dehydratase large subunit: leuC.
* 2-(7'-Methylthio)heptylmalic acid <=> 3-(7'-Methylthio)heptylmalic acid (R08645, EC 4.2.1.170). Catalysed by 3-isopropylmalate/(R)-2-methylmalate dehydratase large subunit: leuC.

Name of this pathway: 2-Oxocarboxylic acid metabolism - Streptomyces armeniacus
KEGG pathway sarm01210
Class: Pathway map

Modules complete in this genome:
* Valine/isoleucine biosynthesis, pyruvate => valine / 2-oxobutanoate => isoleucine (M00019)
* Ornithine biosynthesis, glutamate => ornithine (M00028)
* Ectoine biosynthesis, aspartate => ectoine (M00033)
* Citrate cycle, first carbon oxidation, oxaloacetate => 2-oxoglutarate (M00010)
* Citrate cycle, second carbon oxidation, 2-oxoglutarate => oxaloacetate (M00011)
* Leucine biosynthesis, 2-oxoisovalerate => 2-oxoisocaproate (M00432)
* Pyruvate oxidation, pyruvate => acetyl-CoA (M00307)
